Aspergillus_fumigatus_gca_002234985.ASM223498v1-M--57.33766600515279 (zoey-rw/soil_microbe_GEMs): Histidine metabolism
Organism: Aspergillus fumigatus
7 reactions and 6 genes.
The model file names no subsystems; reactions are grouped by the subsystem or pathway that their identifiers have in BiGG, VMH, KEGG or MetaCyc, so a group may be only a fragment of its pathway.

- ATP(4-) + 5-O-phosphonato-alpha-D-ribofuranosyl diphosphate(5-) => diphosphate(3-) + 1-(5-phospho-beta-D-ribosyl)-ATP(6-) in the cytosol. 1-(5-phospho-D-ribosyl)-ATP:diphosphate phospho-D-ribosyl-transferase (2.4.2.17), encoded by OXN04184.
- water + 1-(5-phospho-beta-D-ribosyl)-ATP(6-) => H+ + diphosphate(3-) + 1-(5-phosphonato-beta-D-ribosyl)-5'-AMP(4-) in the cytosol. Phosphoribosyl-ATP pyrophosphohydrolase (3.6.1.31), encoded by OXN02199.
- water + 1-(5-phosphonato-beta-D-ribosyl)-5'-AMP(4-) => 1-(5-phospho-beta-D-ribosyl)-5-[(5-phospho-beta-D-ribosylamino)methylideneamino]imidazole-4-carboxamide(4-) in the cytosol. 1-(5-phospho-D-ribosyl)-AMP 1.6-hydrolase (3.5.4.19), encoded by OXN02199.
- 1-(5-phospho-beta-D-ribosyl)-5-[(5-phospho-beta-D-ribosylamino)methylideneamino]imidazole-4-carboxamide(4-) => 5-[(5-phospho-1-deoxy-D-ribulos-1-ylimino)methylamino]-1-(5-phospho-beta-D-ribosyl)imidazole-4-carboxamide(4-) in the cytosol. N-(5'-phospho-D-ribosylformimino)-5-amino-1- (5''-phospho-D-ribosyl)-4-imidazolecarboxamide ketol-isomerase (5.3.1.16), encoded by OXN09435.
- D-erythro-1-(imidazol-4-yl)glycerol 3-phosphate(2-) => water + 3-(imidazol-4-yl)-2-oxopropyl phosphate(2-) in the cytosol. D-erythro-1-(Imidazol-4-yl)glycerol 3-phosphate hydro-lyase (4.2.1.19), encoded by OXN05199.
- L-glutamate + 3-(imidazol-4-yl)-2-oxopropyl phosphate(2-) => 2-oxoglutarate + L-histidinol phosphate(1-) in the cytosol. 5-Amino-2-oxopentanoate:2-oxoglutarate aminotransferase (2.6.1.9), encoded by OXN08868.
- water + L-histidinol phosphate(1-) => L-histidinol(1+) + hydrogenphosphate in the cytosol. L-histidinol-phosphate phosphohydrolase (3.1.3.15), encoded by OXN03382.

Genes: OXN04184, OXN08868, OXN03382, OXN02199, OXN05199, OXN09435